AGORA2 Parabacteroides nov ERR1203954: Reactions with no subsystem
Organism: Parabacteroides nov ERR1203954
1 reaction.

1. bio1
   0.0030965 10-Formyltetrahydrofolate + 0.0030965 2-Demethylmenaquinone 8 + 0.0030965 5-Methyltetrahydrofolate + 0.0030965 acyl carrier protein + 0.025011 Peptidoglycan polymer (n subunits) + 0.0030965 Adenosylcobalamin + 0.42793 L-alanine + 0.0030965 S-Adenosyl-L-methionine + 0.2467 L-arginine + 0.20083 L-asparagine + 0.20083 L-aspartate + 40.1102 ATP + 0.0030965 calcium(2+) + 0.0030965 Chloride + 0.010648 cardiolipin (tetraoctadecanoyl, n-C18:0) + 0.010648 cardiolipin (14-methyl-hexadecanoyl, anteiso-C17) + 0.010648 cardiolipin (15-methyl-hexadecanoyl, iso-C17) + 0.0030965 CoA + 0.0030965 Co2+ + 0.025011 core oligosaccharide lipid A + 0.084104 CTP + 0.0030965 Cu2+ + 0.076147 L-cysteine + 0.017666 dATP + 0.014377 dCTP + 0.014377 dGTP + DNA replication + 0.02504 dTDP-L-rhamnose + 0.017666 dTTP + 0.0030965 FAD + 0.0030965 Fe2+ + 0.0030965 Fe3+ + 0.21909 L-glutamine + 0.21909 L-glutamate + 0.50987 Glycine + 0.0030965 Reduced glutathione + 0.13541 GTP + 35.5403 H2O + 0.079264 L-histidine + 0.2418 L-isoleucine + 0.0030965 potassium + 0.02504 KDO(2)-lipid IV(A) with laurate + 0.37539 L-leucine + 0.28544 L-lysine + 0.1278 L-methionine + 0.0030965 magnesium + 0.0030965 Mn2+ + 0.0030965 Menaquinone 8 + 0.0030965 NAD+ + 0.0030965 NADP+ + 0.010648 phosphatidylethanolamine (dioctadecanoyl, n-C18:0) + 0.010648 Phosphatidylethanolamine (14-methyl-hexadecanoyl, anteiso-C17) + 0.010648 Phosphatidylethanolamine (15-methyl-hexadecanoyl, iso-C17) + 0.010648 Phosphatidylglycerol (dioctadecanoyl, n-C18:0) + 0.010648 Phosphatidylglycerol (14-methyl-hexadecanoyl, anteiso-C17) + 0.010648 Phosphatidylglycerol (15-methyl-hexadecanoyl, iso-C17) + 0.15452 L-phenylalanine + 0.0030965 Protoheme + 0.18435 L-proline + Protein biosynthesis + 0.0030965 Putrescine + 0.0030965 Pyridoxal 5-phosphate + 0.0030965 Ubiquinone-8 + 0.0030965 Riboflavin + RNA transcription + 0.17946 L-serine + 0.0030965 Siroheme + 0.0030965 sulfate + 0.0030965 Spermidine + 0.0030965 5,6,7,8-Tetrahydrofolate + 0.0030965 Thiamine diphosphate + 0.21107 L-threonine + 0.047202 L-tryptophan + 0.12068 L-tyrosine + 0.025011 Undecaprenyl diphosphate + 0.090832 UTP + 0.35223 L-valine + 0.0030965 Zinc → 0.025011 Peptidoglycan polymer (n-1 subunits) + 40 ADP + 0.0030965 apoprotein + Produced biomass + 0.0030965 Cobinamide + 0.0030965 5,6-Dimethylbenzimidazole + 40 H+ + 39.9969 phosphate + 0.4846 Diphosphate  (cytoplasm)